One subsystem of AGORA2 Escherichia coli KTE106, a genome-scale metabolic model of Escherichia coli KTE106, version 2.01: 204 reactions and 79 genes (part 2 of 2).

104. anteisoheptadecanoyl-phosphatidylserine decarboxylase, EC 4.1.1.65
   H+ + Phosphatidylserine (14-methyl-hexadecanoyl, anteiso-C17) => CO2 + Phosphatidylethanolamine (14-methyl-hexadecanoyl, anteiso-C17)  (cytosol)
   Genes: WI9_RS03475

105. isotetradecanoyl-glycerol-3-phosphate O-acyltransferase, EC 2.3.1.15
   Glycerol 3-phosphate + H+ + fa1coa,Iso-C14:0 CoA Isotetradecanoyl-CoA => 1-isotetradecanoyl-sn-glycerol 3-phosphate (12-methyl-tridecanoyl, iso-C14) + CoA  (cytosol)
   Genes: (WP_001272796.1 or WI9_RS04190) or (WI9_RS09375 and WI9_RS19025)

106. isotetradecanoyl-1-acylglycerol-3-phosphate O-acyltransferase, EC 2.3.1.51
   1-isotetradecanoyl-sn-glycerol 3-phosphate (12-methyl-tridecanoyl, iso-C14) + fa1coa,Iso-C14:0 CoA Isotetradecanoyl-CoA => CoA + H+ + 1,2-diisotetradecanoyl-sn-glycerol 3-phosphate (12-methyl-tridecanoyl, iso-C14)  (cytosol)
   Genes: WP_001443202.1 or WP_000965712.1 or WI9_RS09625

107. isotetradecanoyl-phosphatidate cytidylyltransferase, EC 2.7.7.41
   CTP + H+ + 1,2-diisotetradecanoyl-sn-glycerol 3-phosphate (12-methyl-tridecanoyl, iso-C14) => CDP-1,2-diisotetradecanoylglycerol (12-methyl-tridecanoyl, iso-C14) + Diphosphate  (cytosol)
   Genes: WI9_RS01385 or WI9_RS17600 or WP_000922441.1

108. isotetradecanoyl-CDPdiacylglycerolsn-glycerol-3-phosphate 3-phosphatidyltransferase, EC 2.7.8.5
   CDP-1,2-diisotetradecanoylglycerol (12-methyl-tridecanoyl, iso-C14) + Glycerol 3-phosphate => CMP + H+ + Phosphatidylglycerophosphate (12-methyltridecanoyl, iso-C14)  (cytosol)
   Genes: WI9_RS17605 or WP_001160187.1 or WI9_RS15450

109. isotetradecanoyl-Phosphatidylglycerophosphate phosphohydrolase, EC 3.1.3.27
   H2O + Phosphatidylglycerophosphate (12-methyltridecanoyl, iso-C14) => Phosphatidylglycerol (12-methyltridecanoyl, iso-C14) + phosphate  (cytosol)
   Genes: (WP_000154049.1 or WI9_RS22770) or (WP_001256553.1 or WI9_RS18010)

110. isotetradecanoyl-CDPdiacylglycerol-serine O-phosphatidyltransferase, EC 2.7.8.8
   CDP-1,2-diisotetradecanoylglycerol (12-methyl-tridecanoyl, iso-C14) + L-serine => CMP + H+ + Phosphatidylserine (12-methyl-tridecanoyl, iso-C14)  (cytosol)
   Genes: WI9_RS11790

111. isotetradecanoyl-phosphatidylserine decarboxylase, EC 4.1.1.65
   H+ + Phosphatidylserine (12-methyl-tridecanoyl, iso-C14) => CO2 + Phosphatidylethanolamine (12-methyl-tridecanoyl, iso-C14)  (cytosol)
   Genes: WI9_RS03475

112. isopentadecanoyl-glycerol-3-phosphate O-acyltransferase, EC 2.3.1.15
   Glycerol 3-phosphate + H+ + fa3coa,Iso-C15:0 CoA Isopentadecanoyl-CoA => 1-isopentadecanoyl-sn-glycerol 3-phosphate (13-methyl-tetradecanoyl, iso-C15) + CoA  (cytosol)
   Genes: (WI9_RS04190 or WP_001272796.1) or (WI9_RS19025 and WI9_RS09375)

113. isopentadecanoyl-1-acylglycerol-3-phosphate O-acyltransferase, EC 2.3.1.51
   1-isopentadecanoyl-sn-glycerol 3-phosphate (13-methyl-tetradecanoyl, iso-C15) + fa3coa,Iso-C15:0 CoA Isopentadecanoyl-CoA => CoA + H+ + 1,2-diisopentadecanoyl-sn-glycerol 3-phosphate (13-methyl-tetradecanoyl, iso-C15)  (cytosol)
   Genes: WP_001443202.1 or WP_000965712.1 or WI9_RS09625

114. isopentadecanoyl-phosphatidate cytidylyltransferase, EC 2.7.7.41
   CTP + H+ + 1,2-diisopentadecanoyl-sn-glycerol 3-phosphate (13-methyl-tetradecanoyl, iso-C15) => CDP-1,2-diisopentadecanoylglycerol (13-methyl-tetradecanoyl, iso-C15) + Diphosphate  (cytosol)
   Genes: WI9_RS01385 or WI9_RS17600 or WP_000922441.1

115. isopentadecanoyl-CDPdiacylglycerolsn-glycerol-3-phosphate 3-phosphatidyltransferase, EC 2.7.8.5
   CDP-1,2-diisopentadecanoylglycerol (13-methyl-tetradecanoyl, iso-C15) + Glycerol 3-phosphate => CMP + H+ + Phosphatidylglycerophosphate (13-methyltetradecanoyl, iso-C15)  (cytosol)
   Genes: WI9_RS17605 or WI9_RS15450 or WP_001160187.1

116. isopentadecanoyl-Phosphatidylglycerophosphate phosphohydrolase, EC 3.1.3.27
   H2O + Phosphatidylglycerophosphate (13-methyltetradecanoyl, iso-C15) => Phosphatidylglycerol (13-methyltetradecanoyl, iso-C15) + phosphate  (cytosol)
   Genes: (WI9_RS22770 or WP_000154049.1) or (WI9_RS18010 or WP_001256553.1)

117. isopentadecanoyl-CDPdiacylglycerol-serine O-phosphatidyltransferase, EC 2.7.8.8
   CDP-1,2-diisopentadecanoylglycerol (13-methyl-tetradecanoyl, iso-C15) + L-serine => CMP + H+ + Phosphatidylserine (13-methyl-tetradecanoyl, iso-C15)  (cytosol)
   Genes: WI9_RS11790

118. isopentadecanoyl-phosphatidylserine decarboxylase, EC 4.1.1.65
   H+ + Phosphatidylserine (13-methyl-tetradecanoyl, iso-C15) => CO2 + Phosphatidylethanolamine (13-methyl-tetradecanoyl, iso-C15)  (cytosol)
   Genes: WI9_RS03475

119. isohexadecanoyl-glycerol-3-phosphate O-acyltransferase, EC 2.3.1.15
   Glycerol 3-phosphate + H+ + fa6coa,Iso-C16:0 CoA Isohexadecanoyl-CoA => 1-isohexadecanoyl-sn-glycerol 3-phosphate (14-methyl-pentadecanoyl, iso-C16) + CoA  (cytosol)
   Genes: (WP_001272796.1 or WI9_RS04190) or (WI9_RS09375 and WI9_RS19025)

120. isohexadecanoyl-1-acylglycerol-3-phosphate O-acyltransferase, EC 2.3.1.51
   1-isohexadecanoyl-sn-glycerol 3-phosphate (14-methyl-pentadecanoyl, iso-C16) + fa6coa,Iso-C16:0 CoA Isohexadecanoyl-CoA => CoA + H+ + 1,2-diisohexadecanoyl-sn-glycerol 3-phosphate (14-methyl-pentadecanoyl, iso-C16)  (cytosol)
   Genes: WI9_RS09625 or WP_000965712.1 or WP_001443202.1

121. isohexadecanoyl-phosphatidate cytidylyltransferase, EC 2.7.7.41
   CTP + H+ + 1,2-diisohexadecanoyl-sn-glycerol 3-phosphate (14-methyl-pentadecanoyl, iso-C16) => CDP-1,2-diisohexadecanoylglycerol (14-methyl-pentadecanoyl, iso-C16) + Diphosphate  (cytosol)
   Genes: WI9_RS01385 or WI9_RS17600 or WP_000922441.1

122. isohexadecanoyl-CDPdiacylglycerolsn-glycerol-3-phosphate 3-phosphatidyltransferase, EC 2.7.8.5
   CDP-1,2-diisohexadecanoylglycerol (14-methyl-pentadecanoyl, iso-C16) + Glycerol 3-phosphate => CMP + H+ + Phosphatidylglycerophosphate (14-methylpentadecanoyl, iso-C16)  (cytosol)
   Genes: WP_001160187.1 or WI9_RS15450 or WI9_RS17605

123. isohexadecanoyl-Phosphatidylglycerophosphate phosphohydrolase, EC 3.1.3.27
   H2O + Phosphatidylglycerophosphate (14-methylpentadecanoyl, iso-C16) => Phosphatidylglycerol (14-methylpentadecanoyl, iso-C16) + phosphate  (cytosol)
   Genes: (WI9_RS22770 or WP_000154049.1) or (WI9_RS18010 or WP_001256553.1)

124. isohexadecanoyl-CDPdiacylglycerol-serine O-phosphatidyltransferase, EC 2.7.8.8
   CDP-1,2-diisohexadecanoylglycerol (14-methyl-pentadecanoyl, iso-C16) + L-serine => CMP + H+ + Phosphatidylserine (14-methyl-pentadecanoyl, iso-C16)  (cytosol)
   Genes: WI9_RS11790

125. isohexadecanoyl-phosphatidylserine decarboxylase, EC 4.1.1.65
   H+ + Phosphatidylserine (14-methyl-pentadecanoyl, iso-C16) => CO2 + Phosphatidylethanolamine (14-methyl-pentadecanoyl, iso-C16)  (cytosol)
   Genes: WI9_RS03475

126. isoheptadecanoyl-glycerol-3-phosphate O-acyltransferase, EC 2.3.1.15
   Glycerol 3-phosphate + fa11coa, Iso-C17:0 CoA Isoheptadecanoyl-CoA => 1-isoheptadecanoyl-sn-glycerol 3-phosphate (15-methyl-hexadecanoyl, iso-C17) + CoA  (cytosol)
   Genes: (WI9_RS04190 or WP_001272796.1) or (WI9_RS09375 and WI9_RS19025)

127. isoheptadecanoyl-1-acylglycerol-3-phosphate O-acyltransferase, EC 2.3.1.51
   1-isoheptadecanoyl-sn-glycerol 3-phosphate (15-methyl-hexadecanoyl, iso-C17) + fa11coa, Iso-C17:0 CoA Isoheptadecanoyl-CoA => CoA + 1,2-diisoheptadecanoyl-sn-glycerol 3-phosphate (15-methyl-hexadecanoyl, iso-C17)  (cytosol)
   Genes: WI9_RS09625 or WP_000965712.1 or WP_001443202.1

128. isoheptadecanoyl-phosphatidate cytidylyltransferase, EC 2.7.7.41
   CTP + H+ + 1,2-diisoheptadecanoyl-sn-glycerol 3-phosphate (15-methyl-hexadecanoyl, iso-C17) => CDP-1,2-diisoheptadecanoylglycerol (15-methyl-hexadecanoyl, iso-C17) + Diphosphate  (cytosol)
   Genes: WI9_RS01385 or WI9_RS17600 or WP_000922441.1

129. isoheptadecanoyl-CDPdiacylglycerolsn-glycerol-3-phosphate 3-phosphatidyltransferase, EC 2.7.8.5
   CDP-1,2-diisoheptadecanoylglycerol (15-methyl-hexadecanoyl, iso-C17) + Glycerol 3-phosphate => CMP + H+ + Phosphatidylglycerophosphate (15-methyl-hexadecanoyl, iso-C17)  (cytosol)
   Genes: WI9_RS15450 or WP_001160187.1 or WI9_RS17605

130. isoheptadecanoyl-Phosphatidylglycerophosphate phosphohydrolase, EC 3.1.3.27
   H2O + Phosphatidylglycerophosphate (15-methyl-hexadecanoyl, iso-C17) => Phosphatidylglycerol (15-methyl-hexadecanoyl, iso-C17) + phosphate  (cytosol)
   Genes: (WP_000154049.1 or WI9_RS22770) or (WI9_RS18010 or WP_001256553.1)

131. isoheptadecanoyl-CDPdiacylglycerol-serine O-phosphatidyltransferase, EC 2.7.8.8
   CDP-1,2-diisoheptadecanoylglycerol (15-methyl-hexadecanoyl, iso-C17) + L-serine => CMP + H+ + Phosphatidylserine (15-methyl-hexadecanoyl, iso-C17)  (cytosol)
   Genes: WI9_RS11790

132. isoheptadecanoyl-phosphatidylserine decarboxylase, EC 4.1.1.65
   H+ + Phosphatidylserine (15-methyl-hexadecanoyl, iso-C17) => CO2 + Phosphatidylethanolamine (15-methyl-hexadecanoyl, iso-C17)  (cytosol)
   Genes: WI9_RS03475

133. Glycerol-3-Phosphate Dehydrogenase (NAD), EC 1.1.1.94
   Glycerol 3-phosphate + NAD+ <=> Dihydroxyacetone phosphate + H+ + NADH  (cytosol)
   Genes: WI9_RS06540 or WI9_RS06540

134. Alkaline Phosphatase, EC 3.1.3.1
   Dihydroxyacetone phosphate + H2O => glycerone + phosphate  (cytosol)
   Genes: (WI9_RS22935 or WP_000814404.1) or WP_000114252.1

135. Acyl-CoA:glycerone-phosphate O-acyltransferase
   Acyl coenzyme A + Dihydroxyacetone phosphate <=> 1-acylglycerone 3-phosphate(2-) + CoA + H+  (cytosol)
   Genes: WI9_RS04365 or WP_001122785.1

136. glycerol-3-phosphate dehydrogenase (NADP), EC 1.1.1.94
   Glycerol 3-phosphate + NADP+ => Dihydroxyacetone phosphate + H+ + NADPH  (cytosol)
   Genes: WI9_RS06540 or WI9_RS06540

137. glycerol-3-phosphate dehydrogenase (ubiquinone-8), EC 1.1.99.5
   Glycerol 3-phosphate + Ubiquinone-8 => Dihydroxyacetone phosphate + Ubiquinol-8  (cytosol)
   Genes: WP_000448159.1

138. glycerol-3-phosphate dehydrogenase (menaquinone-8), EC 1.1.99.5
   Glycerol 3-phosphate + Menaquinone 8 => Dihydroxyacetone phosphate + Menaquinol 8  (cytosol)
   Genes: WI9_RS07560 or ((WP_001357218.1 or WI9_RS13300) and WI9_RS13305)

139. glycerol-3-phosphate dehydrogenase (demethylmenaquinone-8), EC 1.1.99.5
   2-Demethylmenaquinone 8 + Glycerol 3-phosphate => 2-Demethylmenaquinol 8 + Dihydroxyacetone phosphate  (cytosol)
   Genes: WI9_RS07560 or (WI9_RS13305 and (WP_001357218.1 or WI9_RS13300))

140. glycerol 3 phosphate dehydrogenase FAD irreversible
   FAD + Glycerol 3-phosphate => Dihydroxyacetone phosphate + FADH2  (cytosol)
   Genes: (WP_001357218.1 or WI9_RS13300) or WI9_RS07560 or WI9_RS13305 or WP_000448159.1

141. Phosphatidylserine syntase (n-C14:0), EC 2.7.8.8
   CDP-1,2-ditetradecanoylglycerol + L-serine => CMP + H+ + phosphatidylserine (ditetradecanoyl, n-C14:0)  (cytosol)
   Genes: WI9_RS11790

142. Phosphatidylserine decarboxylase (n-C14:0), EC 4.1.1.65
   H+ + phosphatidylserine (ditetradecanoyl, n-C14:0) => CO2 + phosphatidylethanolamine (ditetradecanoyl, n-C14:0)  (cytosol)
   Genes: WI9_RS03475

143. N-Acyl-L-amino-acid amidohydrolase
   N-Acyl-L-amino acid + H2O <=> R total + H+ + L-2-Amino acid  (cytosol)
   Genes: WP_001277795.1

144. 6-carboxyhexanoate-CoA ligase, EC 6.2.1.14
   ATP + CoA + Pimelate => AMP + Pimeloyl-CoA + Diphosphate  (cytosol)

145. diacylglycerol kinase (n-C12:0), EC 2.7.1.107
   1,2-Diacyl-sn-glycerol (didodecanoyl, n-C12:0) + ATP => ADP + H+ + 1,2-didodecanoyl-sn-glycerol 3-phosphate  (cytosol)
   Genes: WI9_RS04185 or WP_000002899.1

146. diacylglycerol kinase (n-C14:0), EC 2.7.1.107
   1,2-Diacyl-sn-glycerol (ditetradecanoyl, n-C14:0) + ATP => ADP + H+ + 1,2-ditetradecanoyl-sn-glycerol 3-phosphate  (cytosol)
   Genes: WP_000002899.1 or WI9_RS04185

147. diacylglycerol kinase (n-C14:1), EC 2.7.1.107
   1,2-Diacyl-sn-glycerol (ditetradec-7-enoyl, n-C14:1) + ATP => ADP + H+ + 1,2-ditetradec-7-enoyl-sn-glycerol 3-phosphate  (cytosol)
   Genes: WP_000002899.1 or WI9_RS04185

148. diacylglycerol kinase (n-C16:0), EC 2.7.1.107
   1,2-Diacyl-sn-glycerol (dihexadecanoyl, n-C16:0) + ATP => ADP + H+ + 1,2-dihexadecanoyl-sn-glycerol 3-phosphate  (cytosol)
   Genes: WP_000002899.1 or WI9_RS04185

149. diacylglycerol kinase (n-C16:1), EC 2.7.1.107
   1,2-Diacyl-sn-glycerol (dihexadec-9-enoyl, n-C16:1) + ATP => ADP + H+ + 1,2-dihexadec-9-enoyl-sn-glycerol 3-phosphate  (cytosol)
   Genes: WI9_RS04185 or WP_000002899.1

150. diacylglycerol kinase (n-C18:0), EC 2.7.1.107
   1,2-Diacyl-sn-glycerol (dioctadecanoyl, n-C18:0) + ATP => ADP + H+ + 1,2-dioctadecanoyl-sn-glycerol 3-phosphate  (cytosol)
   Genes: WP_000002899.1 or WI9_RS04185

151. diacylglycerol kinase (n-C18:1), EC 2.7.1.107
   1,2-Diacyl-sn-glycerol (dioctadec-11-enoyl, n-C18:1) + ATP => ADP + H+ + 1,2-dioctadec-11-enoyl-sn-glycerol 3-phosphate  (cytosol)
   Genes: WI9_RS04185 or WP_000002899.1

152. Ethanolamine-Phosphate Cytidylyltransferase, EC 2.7.7.14
   (2-Aminoethyl)phosphonate + CTP + H+ => CMP-2-aminoethylphosphonate + Diphosphate  (cytosol)
   Genes: WI9_RS21370

153. Glycerophosphodiester Phosphodiesterase (Glycerophosphocholine), EC 3.1.4.2, 3.1.4.46
   sn-Glycero-3-phosphocholine + H2O => Choline + Glycerol 3-phosphate + H+  (cytosol)
   Genes: (WP_000779110.1 or WP_000073603.1 or WI9_RS07415) or WI9_RS13315

154. Choline dehydrogenase (NADP)
   Choline + NADP+ <=> betaine aldehyde + H+ + NADPH  (cytosol)
   Genes: WI9_RS05030 or WI9_RS17330 or WP_001467879.1 or WI9_RS06635 or WP_000234743.1 or WP_000645188.1 or WP_001519241.1 or WI9_RS02930 or WI9_RS23295 or WP_000737365.1 or WP_001288714.1 or WI9_RS18195 or WI9_RS21195

155. Phosphatidylcholine:Sterol O-Acyltransferase, EC 2.3.1.43
   cholesterol + Phosphatidylcholine => lysophosphatidylcholine + cholesterol ester  (cytosol)
   Genes: WI9_RS20485 or WP_000524959.1 or WP_000638120.1

156. Lysolecithin 2,3-acylmutase
   2-Acyl-Sn-Glycero-3-Phosphocholine <=> lysophosphatidylcholine  (cytosol)
   Genes: WP_000071137.1 or WI9_RS08750

157. anteisoheptadecanoyl-Diacylglycerol kinase, EC 2.7.1.107
   1,2-Dianteisoheptadecanoyl-sn-glycerol + ATP => ADP + H+ + 1,2-dianteisoheptadecanoyl-sn-glycerol 3-phosphate (14-methyl-hexadecanoyl, anteiso-C17)  (cytosol)
   Genes: WI9_RS04185 or WP_000002899.1

158. anteisopentadecanoyl-Diacylglycerol kinase, EC 2.7.1.107
   1,2-Dianteisopentadecanoyl-sn-glycerol + ATP => ADP + H+ + 1,2-dianteisopentadecanoyl-sn-glycerol 3-phosphate (12-methyl-tetradecanoyl, anteiso-C15)  (cytosol)
   Genes: WI9_RS04185 or WP_000002899.1

159. isoheptadecanoyl-Diacylglycerol kinase, EC 2.7.1.107
   1,2-Diisoheptadecanoyl-sn-glycerol + ATP => ADP + H+ + 1,2-diisoheptadecanoyl-sn-glycerol 3-phosphate (15-methyl-hexadecanoyl, iso-C17)  (cytosol)
   Genes: WI9_RS04185 or WP_000002899.1

160. isohexadecanoyl-Diacylglycerol kinase, EC 2.7.1.107
   1,2-Diisohexadecanoyl-sn-glycerol + ATP => ADP + H+ + 1,2-diisohexadecanoyl-sn-glycerol 3-phosphate (14-methyl-pentadecanoyl, iso-C16)  (cytosol)
   Genes: WI9_RS04185 or WP_000002899.1

161. isopentadecanoyl-Diacylglycerol kinase, EC 2.7.1.107
   1,2-Diisopentadecanoyl-sn-glycerol + ATP => ADP + H+ + 1,2-diisopentadecanoyl-sn-glycerol 3-phosphate (13-methyl-tetradecanoyl, iso-C15)  (cytosol)
   Genes: WP_000002899.1 or WI9_RS04185

162. isotetradecanoyl-Diacylglycerol kinase, EC 2.7.1.107
   1,2-Diisotetradecanoyl-sn-glycerol + ATP => ADP + H+ + 1,2-diisotetradecanoyl-sn-glycerol 3-phosphate (12-methyl-tridecanoyl, iso-C14)  (cytosol)
   Genes: WP_000002899.1 or WI9_RS04185

163. Lysophospholipase L1 (2-acylglycerophosphoethanolamine, n-C12:0), EC 3.1.1.5
   1-Acyl-sn-glycero-3-phosphoethanolamine (n-C12:0) + H2O => laurate + sn-Glycero-3-phosphoethanolamine + H+  (cytosol)
   Genes: WP_000487654.1 or WI9_RS05375

164. Glycerophosphodiester phosphodiesterase (Glycerophosphoethanolamine), EC 3.1.4.46
   sn-Glycero-3-phosphoethanolamine + H2O => Ethanolamine + Glycerol 3-phosphate + H+  (cytosol)
   Genes: (WI9_RS07415 or WP_000073603.1 or WP_000779110.1) or WI9_RS13315

165. Lysophospholipase L1 (2-acylglycerophosphoethanolamine, n-C14:0), EC 3.1.1.5
   1-Acyl-sn-glycero-3-phosphoethanolamine (n-C14:0) + H2O => sn-Glycero-3-phosphoethanolamine + H+ + tetradecanoate (n-C14:0)  (cytosol)
   Genes: WI9_RS05375 or WP_000487654.1

166. Lysophospholipase L1 (2-acylglycerophosphoethanolamine, n-C14:1), EC 3.1.1.5
   1-Acyl-sn-glycero-3-phosphoethanolamine (n-C14:1) + H2O => sn-Glycero-3-phosphoethanolamine + H+ + tetradecenoate (n-C14:1)  (cytosol)
   Genes: WP_000487654.1 or WI9_RS05375

167. Lysophospholipase L1 (2-acylglycerophosphoethanolamine, n-C16:0), EC 3.1.1.5
   1-Acyl-sn-glycero-3-phosphoethanolamine (n-C16:0) + H2O => sn-Glycero-3-phosphoethanolamine + H+ + Hexadecanoate (n-C16:0)  (cytosol)
   Genes: WI9_RS05375 or WP_000487654.1

168. Lysophospholipase L1 (2-acylglycerophosphoethanolamine, n-C16:1), EC 3.1.1.5
   1-Acyl-sn-glycero-3-phosphoethanolamine (n-C16:1) + H2O => sn-Glycero-3-phosphoethanolamine + H+ + Hexadecenoate (n-C16:1)  (cytosol)
   Genes: WP_000487654.1 or WI9_RS05375

169. Lysophospholipase L1 (2-acylglycerophosphoethanolamine, n-C18:0), EC 3.1.1.5
   1-Acyl-sn-glycero-3-phosphoethanolamine (n-C18:0) + H2O => sn-Glycero-3-phosphoethanolamine + H+ + octadecanoate (n-C18:0)  (cytosol)
   Genes: WI9_RS05375 or WP_000487654.1

170. Lysophospholipase L1 (2-acylglycerophosphoethanolamine, n-C18:1), EC 3.1.1.5
   1-Acyl-sn-glycero-3-phosphoethanolamine (n-C18:1) + H2O => sn-Glycero-3-phosphoethanolamine + H+ + octadecenoate (n-C18:1)  (cytosol)
   Genes: WI9_RS05375 or WP_000487654.1

171. Lysophospholipase L1 (2-acylglycerophosphoglycerol, n-C12:0), EC 3.1.1.5
   1-Acyl-sn-glycero-3-phosphoglycerol (n-C12:0) + H2O => laurate + Glycerophosphoglycerol + H+  (cytosol)
   Genes: WI9_RS05375 or WP_000487654.1

172. Glycerophosphodiester phosphodiesterase (Glycerophosphoglycerol), EC 3.1.4.46
   Glycerophosphoglycerol + H2O => Glycerol 3-phosphate + Glycerol + H+  (cytosol)
   Genes: (WP_000073603.1 or WP_000779110.1 or WI9_RS07415) or WI9_RS13315

173. Lysophospholipase L1 (2-acylglycerophosphoglycerol, n-C14:0), EC 3.1.1.5
   1-Acyl-sn-glycero-3-phosphoglycerol (n-C14:0) + H2O => Glycerophosphoglycerol + H+ + tetradecanoate (n-C14:0)  (cytosol)
   Genes: WI9_RS05375 or WP_000487654.1

174. Lysophospholipase L1 (2-acylglycerophosphoglycerol, n-C14:1), EC 3.1.1.5
   1-Acyl-sn-glycero-3-phosphoglycerol (n-C14:1) + H2O => Glycerophosphoglycerol + H+ + tetradecenoate (n-C14:1)  (cytosol)
   Genes: WP_000487654.1 or WI9_RS05375

175. Lysophospholipase L1 (2-acylglycerophosphoglycerol, n-C16:0), EC 3.1.1.5
   1-Acyl-sn-glycero-3-phosphoglycerol (n-C16:0) + H2O => Glycerophosphoglycerol + H+ + Hexadecanoate (n-C16:0)  (cytosol)
   Genes: WI9_RS05375 or WP_000487654.1

176. Lysophospholipase L1 (2-acylglycerophosphoglycerol, n-C16:1), EC 3.1.1.5
   1-Acyl-sn-glycero-3-phosphoglycerol (n-C16:1) + H2O => Glycerophosphoglycerol + H+ + Hexadecenoate (n-C16:1)  (cytosol)
   Genes: WP_000487654.1 or WI9_RS05375

177. Lysophospholipase L1 (2-acylglycerophosphoglycerol, n-C18:0), EC 3.1.1.5
   1-Acyl-sn-glycero-3-phosphoglycerol (n-C18:0) + H2O => Glycerophosphoglycerol + H+ + octadecanoate (n-C18:0)  (cytosol)
   Genes: WP_000487654.1 or WI9_RS05375

178. Lysophospholipase L1 (2-acylglycerophosphoglycerol, n-C18:1), EC 3.1.1.5
   1-Acyl-sn-glycero-3-phosphoglycerol (n-C18:1) + H2O => Glycerophosphoglycerol + H+ + octadecenoate (n-C18:1)  (cytosol)
   Genes: WI9_RS05375 or WP_000487654.1

179. Lysophospholipase L2 (2-acylglycerophosphotidate, n-C12:0), EC 3.1.1.5
   2-dodecanoyl-sn-glycerol 3-phosphate + H2O => laurate + Glycerol 3-phosphate + 2 H+  (cytosol)
   Genes: WP_000487654.1 or WI9_RS05375

180. Lysophospholipase L2 (2-acylglycerophosphotidate, n-C14:0), EC 3.1.1.5
   2-tetradecanoyl-sn-glycerol 3-phosphate + H2O => Glycerol 3-phosphate + 2 H+ + tetradecanoate (n-C14:0)  (cytosol)
   Genes: WI9_RS05375 or WP_000487654.1

181. Lysophospholipase L2 (2-acylglycerophosphotidate, n-C14:1), EC 3.1.1.5
   2-tetradec-7-enoyl-sn-glycerol 3-phosphate + H2O => Glycerol 3-phosphate + 2 H+ + tetradecenoate (n-C14:1)  (cytosol)
   Genes: WI9_RS05375 or WP_000487654.1

182. Lysophospholipase L2 (2-acylglycerophosphotidate, n-C16:0), EC 3.1.1.5
   2-hexadecanoyl-sn-glycerol 3-phosphate + H2O => Glycerol 3-phosphate + 2 H+ + Hexadecanoate (n-C16:0)  (cytosol)
   Genes: WP_000487654.1 or WI9_RS05375

183. Lysophospholipase L2 (2-acylglycerophosphotidate, n-C16:1), EC 3.1.1.5
   2-hexadec-9-enoyl-sn-glycerol 3-phosphate + H2O => Glycerol 3-phosphate + 2 H+ + Hexadecenoate (n-C16:1)  (cytosol)
   Genes: WI9_RS05375 or WP_000487654.1

184. Lysophospholipase L2 (2-acylglycerophosphotidate, n-C18:0), EC 3.1.1.5
   2-octadecanoyl-sn-glycerol 3-phosphate + H2O => Glycerol 3-phosphate + 2 H+ + octadecanoate (n-C18:0)  (cytosol)
   Genes: WI9_RS05375 or WP_000487654.1

185. Lysophospholipase L2 (2-acylglycerophosphotidate, n-C18:1), EC 3.1.1.5
   2-octadec-11-enoyl-sn-glycerol 3-phosphate + H2O => Glycerol 3-phosphate + 2 H+ + octadecenoate (n-C18:1)  (cytosol)
   Genes: WI9_RS05375 or WP_000487654.1

186. Lysophospholipase L2 (2-acylglycerophosphoethanolamine, n-C12:0), EC 3.1.1.5
   2-Acyl-sn-glycero-3-phosphoethanolamine (n-C12:0) + H2O => laurate + sn-Glycero-3-phosphoethanolamine + H+  (cytosol)
   Genes: WI9_RS05375 or WP_000487654.1

187. Lysophospholipase L2 (2-acylglycerophosphoethanolamine, n-C14:0), EC 3.1.1.5
   2-Acyl-sn-glycero-3-phosphoethanolamine (n-C14:0) + H2O => sn-Glycero-3-phosphoethanolamine + H+ + tetradecanoate (n-C14:0)  (cytosol)
   Genes: WP_000487654.1 or WI9_RS05375

188. Lysophospholipase L2 (2-acylglycerophosphoethanolamine, n-C14:1), EC 3.1.1.5
   2-Acyl-sn-glycero-3-phosphoethanolamine (n-C14:1) + H2O => sn-Glycero-3-phosphoethanolamine + H+ + tetradecenoate (n-C14:1)  (cytosol)
   Genes: WI9_RS05375 or WP_000487654.1

189. Lysophospholipase L2 (2-acylglycerophosphoethanolamine, n-C16:0), EC 3.1.1.5
   2-Acyl-sn-glycero-3-phosphoethanolamine (n-C16:0) + H2O => sn-Glycero-3-phosphoethanolamine + H+ + Hexadecanoate (n-C16:0)  (cytosol)
   Genes: WP_000487654.1 or WI9_RS05375

190. Lysophospholipase L2 (2-acylglycerophosphoethanolamine, n-C16:1), EC 3.1.1.5
   2-Acyl-sn-glycero-3-phosphoethanolamine (n-C16:1) + H2O => sn-Glycero-3-phosphoethanolamine + H+ + Hexadecenoate (n-C16:1)  (cytosol)
   Genes: WI9_RS05375 or WP_000487654.1

191. Lysophospholipase L2 (2-acylglycerophosphoethanolamine, n-C18:0), EC 3.1.1.5
   2-Acyl-sn-glycero-3-phosphoethanolamine (n-C18:0) + H2O => sn-Glycero-3-phosphoethanolamine + H+ + octadecanoate (n-C18:0)  (cytosol)
   Genes: WP_000487654.1 or WI9_RS05375

192. Lysophospholipase L2 (2-acylglycerophosphoethanolamine, n-C18:1), EC 3.1.1.5
   2-Acyl-sn-glycero-3-phosphoethanolamine (n-C18:1) + H2O => sn-Glycero-3-phosphoethanolamine + H+ + octadecenoate (n-C18:1)  (cytosol)
   Genes: WI9_RS05375 or WP_000487654.1

193. Lysophospholipase L2 (2-acylglycerophosphoglycerol, n-C12:0), EC 3.1.1.5
   2-Acyl-sn-glycero-3-phosphoglycerol (n-C12:0) + H2O => laurate + Glycerophosphoglycerol + H+  (cytosol)
   Genes: WI9_RS05375 or WP_000487654.1

194. Lysophospholipase L2 (2-acylglycerophosphoglycerol, n-C14:0), EC 3.1.1.5
   2-Acyl-sn-glycero-3-phosphoglycerol (n-C14:0) + H2O => Glycerophosphoglycerol + H+ + tetradecanoate (n-C14:0)  (cytosol)
   Genes: WI9_RS05375 or WP_000487654.1

195. Lysophospholipase L2 (2-acylglycerophosphoglycerol, n-C14:1), EC 3.1.1.5
   2-Acyl-sn-glycero-3-phosphoglycerol (n-C14:1) + H2O => Glycerophosphoglycerol + H+ + tetradecenoate (n-C14:1)  (cytosol)
   Genes: WI9_RS05375 or WP_000487654.1

196. Lysophospholipase L2 (2-acylglycerophosphoglycerol, n-C16:0), EC 3.1.1.5
   2-Acyl-sn-glycero-3-phosphoglycerol (n-C16:0) + H2O => Glycerophosphoglycerol + H+ + Hexadecanoate (n-C16:0)  (cytosol)
   Genes: WP_000487654.1 or WI9_RS05375

197. Lysophospholipase L2 (2-acylglycerophosphoglycerol, n-C16:1), EC 3.1.1.5
   2-Acyl-sn-glycero-3-phosphoglycerol (n-C16:1) + H2O => Glycerophosphoglycerol + H+ + Hexadecenoate (n-C16:1)  (cytosol)
   Genes: WP_000487654.1 or WI9_RS05375

198. Lysophospholipase L2 (2-acylglycerophosphoglycerol, n-C18:0), EC 3.1.1.5
   2-Acyl-sn-glycero-3-phosphoglycerol (n-C18:0) + H2O => Glycerophosphoglycerol + H+ + octadecanoate (n-C18:0)  (cytosol)
   Genes: WI9_RS05375 or WP_000487654.1

199. Lysophospholipase L2 (2-acylglycerophosphoglycerol, n-C18:1), EC 3.1.1.5
   2-Acyl-sn-glycero-3-phosphoglycerol (n-C18:1) + H2O => Glycerophosphoglycerol + H+ + octadecenoate (n-C18:1)  (cytosol)
   Genes: WP_000487654.1 or WI9_RS05375

200. Serine-phosphoethanolamine ethanolaminephosphohydrolase
   H2O + Serine phosphoethanolamine <=> O-phosphonatoethanaminium(1-) + H+ + L-serine  (cytosol)
   Genes: WI9_RS09525

201. Phosphoethanolamine Cytidyltransferase, EC 2.7.7.14
   CTP + O-phosphonatoethanaminium(1-) + H+ => CDP-ethanolamine(1-) + Diphosphate  (cytosol)
   Genes: WI9_RS21370

202. Alkyl Acylglycerol Phosphoethanolamine Transferase
   1-alkyl 2-acylglycerol + CDP-ethanolamine(1-) + H+ => 1-alkyl 2-acylglycerol 3-phosphoethanolamine + CMP + H2O  (cytosol)
   Genes: WI9_RS01830 or WP_000964134.1

203. S-Adenosyl-L-Methionine:Ethanolamine-Phosphate N-Methyltransferase, EC 2.1.1.103
   S-Adenosyl-L-methionine + O-phosphonatoethanaminium(1-) <=> N-methylethanolaminium phosphate(1-) + S-Adenosyl-L-homocysteine + H+  (cytosol)
   Genes: WP_000139094.1

204. CTP:N-methylethanolamine-phosphate cytidylyltransferase
   N-methylethanolaminium phosphate(1-) + CTP + H+ <=> CDP-N-methylethanolamine + Diphosphate  (cytosol)
   Genes: WP_000246149.1 or WI9_RS11100

Subsystem: Glycerophospholipid metabolism